Pathway: Biosynthesis of siderophore group nonribosomal peptides - Burkholderia pseudomallei MSHR146
KEGG pathway bpsu01053
Organism: Burkholderia pseudomallei MSHR146 (Prokaryotes > Bacteria > Betaproteobacteria > Burkholderia)
Derived from the reference map by orthology, which does not show that the pathway is active here.
Class: Metabolism > Metabolism of terpenoids and polyketides

[Reactions]
Chorismate <=> Isochorismate (R01717, EC 5.4.4.2). Catalysed by salicylate biosynthesis isochorismate synthase: BBN_3982.
Isochorismate => Salicylate. Isochorismate <=> Salicylate + Pyruvate (R06602, EC 4.2.99.21). Catalysed by isochorismate pyruvate lyase: pchB (BBN_3983).

[Other genes on the map]
dhbE (BBN_3985): 2,3-dihydroxybenzoate-AMP ligase [K12238; EC 6.2.1.61]
BBN_3987: amino acid adenylation domain protein [K12239; EC 6.2.1.69]
BBN_3988: amino acid adenylation domain protein [K12240; EC 6.2.1.69]
BBN_3989: thiazolinyl imide reductase family protein [K12241]
